Methionine Metabolism in Lactobacillus jensenii SNUV360
Subsystem of EMBL GEMs Lactobacillus jensenii SNUV360, a genome-scale metabolic model of Lactobacillus jensenii SNUV360. It holds 14 reactions and 3 genes.
The model file names no subsystems; reactions are grouped by the subsystem or pathway that their identifiers have in BiGG, VMH, KEGG or MetaCyc, so a group may be only a fragment of its pathway.

1. Homoserine O trans acetylase (HSERTA), EC 2.3.1.31
   Acetyl-CoA + L-Homoserine <=> CoA + O Acetyl L homoserine  (cytosol)

2. O acetylhomoserine  thiol  lyase (AHSERL2), EC 2.5.1.49
   Hydrogen sulfide + O Acetyl L homoserine => Acetate + H+ + L-Homocysteine  (cytosol)
   Genes: BUE77_RS00655 [WP_006588307_1]

3. Metb1 (METB1), EC 2.5.1.48
   L-Cysteine + O Acetyl L homoserine => Acetate + L-Cystathionine + H+  (cytosol)
   Genes: BUE77_RS00655 [WP_006588307_1]

4. Cystathionine g lyase (CYSTGL), EC 4.4.1.1
   L-Cystathionine + H2O => 2-Oxobutanoate + L-Cysteine + Ammonium  (cytosol)
   Genes: BUE77_RS00655 [WP_006588307_1]

5. O-succinylhomoserine lyase (L-cysteine) (SHSL1), EC 2.5.1.48
   L-Cysteine + O-Succinyl-L-homoserine => L-Cystathionine + H+ + Succinate  (cytosol)
   Genes: BUE77_RS00655 [WP_006588307_1]

6. Homoserine O-succinyltransferase (HSST), EC 2.3.1.46
   L-Homoserine + Succinyl-CoA => CoA + O-Succinyl-L-homoserine  (cytosol)

7. O-succinylhomoserine lyase (H2S) (SHSL2r), EC 2.5.1.48
   Hydrogen sulfide + O-Succinyl-L-homoserine => H+ + L-Homocysteine + Succinate  (cytosol)
   Genes: BUE77_RS00655 [WP_006588307_1]

8. O succinylhomoserine lyase  elimination   reversible (SHSL4r), EC 4.2.99.9
   H2O + O-Succinyl-L-homoserine => 2-Oxobutanoate + H+ + Ammonium + Succinate  (cytosol)
   Genes: BUE77_RS00655 [WP_006588307_1]

9. Cytosine 5 methyltransferase (CYTOM), EC 2.1.1.37
   S-Adenosyl-L-methionine + Cytosine <=> S-Adenosyl-L-homocysteine + H+ + 5-Methylcytosine  (cytosol)

10. Methionine adenosyltransferase (METAT), EC 2.5.1.6
   ATP + H2O + L-Methionine => S-Adenosyl-L-methionine + Phosphate + Diphosphate  (cytosol)
   Genes: metK [WP_006585100_1]

11. Methionine oxidation (spontaneous) (METOX1s)
   Hydrogen peroxide + L-Methionine => H2O + L-Methionine Sulfoxide  (cytosol)
   Genes: none (spontaneous)

12. L-methionine-S-oxide reductase (METSOXR1), EC 1.8.4.14
   L-Methionine Sulfoxide + Reduced thioredoxin => H2O + L-Methionine + Oxidized thioredoxin  (cytosol)
   Genes: msrB [WP_006584814_1]

13. Methionine oxidation 2 (spontaneous) (METOX2s)
   Hydrogen peroxide + L-Methionine => H2O + L-methionine-R-sulfoxide  (cytosol)
   Genes: none (spontaneous)

14. L-methionine-R-sulfoxide reductase (METSOXR2), EC 1.8.4.14
   L-methionine-R-sulfoxide + Reduced thioredoxin => H2O + L-Methionine + Oxidized thioredoxin  (cytosol)
   Genes: msrB [WP_006584814_1]

Genes: BUE77_RS00655, metK, msrB